Acidobacteriota (hariszaf/metabolic_toy_model): Exchange and demand reactions
Organism: an organism or community that the file does not name
49 reactions.

Boundary reactions, extracellular, both ways: H+; Nitrite; Pb; Cd2+; H2O; Ubiquinone-8; Ubiquinol-8; Urea; Cu2+; L-Arabinose; Cys-Gly; NH3; Ni2+; Glycerol; Phosphate; Citrate; D-Glucose; Deoxycytidine; PAN; Na+; Xylose; Glucuronate; D-Galacturonate; Heme; Galactose; K+; Fe2+; Zn2+; Formate; Mn2+; Cl-; Hg2+; Aminoethanol; Nitrate; L-Fucose; Sulfate; BIOT; L-Rhamnose; Ala-Ala; Mg; fe3; O2; Methanol; CO2; Enterobactin; Fe-enterochlin.

Boundary reactions, cytosol, leaves the system: Biomass; glycogen(n-1); 5'-Deoxyadenosine.